35517.0 (lanl/friendlyNets): Peptidoglycan biosynthesis
Organism: [Eubacterium] brachy
6 reactions and 4 genes.
The model file names no subsystems; reactions are grouped by the subsystem or pathway that their identifiers have in BiGG, VMH, KEGG or MetaCyc, so a group may be only a fragment of its pathway.

- Ala-Ala + UDP-N-acetylmuramoyl-L-alanyl-gamma-D-glutamyl-L-lysine + ATP → ADP + Phosphate + H+ + UDPMurAc(oyl-L-Ala-D-gamma-Glu-L-Lys-D-Ala-D-Ala) in the cytosol. UDP-N-acetylmuramoyl-L-alanyl-D-glutamyl-L-lysine:alanyl-D-alanine (EC 6.3.2.10), encoded by MBF1134110.1.
- Undecaprenylphosphate + UDPMurAc(oyl-L-Ala-D-gamma-Glu-L-Lys-D-Ala-D-Ala) ⇌ MurAc(oyl-L-Ala-D-gamma-Glu-L-Lys-D-Ala-D-Ala)-diphospho- undecaprenol + UMP in the cytosol. UDPMurAc(oyl-L-Ala-D-gamma-Glu-L-Lys-D-Ala-D-Ala):undecaprenyl-phosphate phospho-N-acetylmuramoyl-pentapeptide-transferase (EC 2.7.8.13), encoded by MBF1134109.1.
- UDP-N-acetylmuramoyl-L-alanyl-D-glutamyl-6-carboxy-L-lysyl-D-alanyl- D-alanine + Undecaprenylphosphate ⇌ UMP + Undecaprenyl-diphospho-N-acetylmuramoyl-L-alanyl-D-glutamyl-meso-2-6-diaminopimeloyl-D-alanyl-D-alanine in the cytosol. UDP-N-acetylmuramoyl-L-alanyl-gamma-D-glutamyl-meso-2,6-diaminopimeloyl-D-alanyl-D-alanine:undecaprenyl-phosphate phospho-N-acetylmuramoyl-pentapeptide-transferase (EC 2.7.8.13), encoded by MBF1134109.1.
- UDP-N-acetylglucosamine + Undecaprenyl-diphospho-N-acetylmuramoyl-L-alanyl-D-glutamyl-meso-2-6-diaminopimeloyl-D-alanyl-D-alanine ⇌ UDP + Undecaprenyl-diphospho-N-acetylmuramoyl--N-acetylglucosamine-L-ala-D-glu-meso-2-6-diaminopimeloyl-D-ala-D-ala in the cytosol. UDP-N-acetyl-D-glucosamine:undecaprenyl-diphospho-N-acetylmuramoyl-L-alanyl-gamma-D-glutamyl-meso-2,6-diaminopimeloyl-D-alanyl-D-alanine 4-beta-N-acetylglucosaminlytransferase (EC 2.4.1.227), encoded by MBF1134106.1.
- UDP-N-acetylglucosamine + MurAc(oyl-L-Ala-D-gamma-Glu-L-Lys-D-Ala-D-Ala)-diphospho- undecaprenol ⇌ Undecaprenyl-diphospho-N-acetylmuramoyl-(N-acetylglucosamine)-L-alanyl-gamma-D-glutamyl-L-lysyl-D-alanyl-D-alanine + UDP in the cytosol. UDP-N-acetyl-D-glucosamine:N-acetyl-alpha-D-muramyl(oyl-L-Ala-gamma-D-Glu-L-Lys-D-Ala-D-Ala)-diphosphoundecaprenol 4-beta-N-acetylglucosaminlytransferase (EC 2.4.1.227), encoded by MBF1134106.1.
- H2O + Bactoprenyl diphosphate → Phosphate + 2 H+ + Undecaprenylphosphate in the cytosol. Undecaprenyl-diphosphate phosphohydrolase (EC 3.6.1.27), encoded by MBF1133664.1.

Genes: MBF1134106.1, MBF1134109.1, MBF1134110.1, MBF1133664.1